R_gnavus (DriesClose/Validation-PaRMMoSaHN): L-cysteine biosynthesis I
Organism: an organism or community that the file does not name
6 reactions and 4 genes.

reaction | equation | compartment | EC | gene rule | PMID
rxn00423_c0: acetyl-CoA:L-serine O-acetyltransferase | Acetyl-CoA + L-Serine => CoA + O-Acetyl-L-serine | cytosol | 2.3.1.30 | BPNJPA_09445 | -
rxn00649_c0: O3-acetyl-L-serine:hydrogen-sulfide 2-amino-2-carboxyethyltransferase | O-Acetyl-L-serine + H2S => Acetate + L-Cysteine | cytosol | 2.5.1.47 | BPNJPA_09560 | -
rxn02246_c0: O3-Acetyl-L-serine acetate-lyase (adding hydrogen sulfide) | O-Acetyl-L-serine + H2S2O3 <=> H+ + Acetate + S-sulfocysteine | cytosol | 2.5.1.47 | BPNJPA_09560 | -
rxn09886_c0: cysteine synthase (Selenide) | O-Acetyl-L-serine + Selenide <=> H+ + Acetate + L-Selenocysteine | cytosol | 2.5.1.47 | BPNJPA_09560 | -
rxn02571_c0: O3-Acetyl-L-serine acetate-lyase (adding hydrogen sulfide) | O-Acetyl-L-serine + Selenide => H+ + Acetate + Selenocysteine | cytosol | 2.5.1.47 | BPNJPA_09560 | -
rxn05733_c0: O3-acetyl-L-serine:thiosulfate 2-amino-2-carboxyethyltransferase (reducing, L-cysteine-forming) | O-Acetyl-L-serine + H2S2O3 + trdrd => H+ + Acetate + L-Cysteine + Sulfite + trdox | cytosol | 2.5.1.49 | BPNJPA_09045 or BPNJPA_09560 or BPNJPA_14750 | -

Genes: BPNJPA_09445, BPNJPA_09560, BPNJPA_09045, BPNJPA_14750